A KEGG organism pathway
Organism: Pseudomonas cavernae (Prokaryotes > Bacteria > other Gammaproteobacteria > Pseudomonas)
The steps and any description are KEGG's general ones. This genome's genes are matched to them by orthology.
Only part of this genome's gene assignments is listed here. (part 8 of 9)

Further reactions
- UDP-N-acetylmuramoyl-L-alanyl-gamma-D-glutamyl-meso-2,6-diaminopimelate <=> UDP-N-acetylmuramoyl-L-alanyl-D-glutamyl-6-carboxy-L-lysyl-D-alanyl-D-alanine. ATP + UDP-N-acetylmuramoyl-L-alanyl-gamma-D-glutamyl-meso-2,6-diaminopimelate + D-Alanyl-D-alanine <=> ADP + Orthophosphate + UDP-N-acetylmuramoyl-L-alanyl-D-glutamyl-6-carboxy-L-lysyl-D-alanyl-D-alanine (R04617, EC 6.3.2.10). Catalysed by UDP-N-acetylmuramoyl-tripeptide--D-alanyl-D-alanine ligase: D3880_18320.
- UDP-N-acetylmuramoyl-L-alanyl-D-glutamyl-6-carboxy-L-lysyl-D-alanyl-D-alanine <=> Undecaprenyl-diphospho-N-acetylmuramoyl-L-alanyl-D-glutamyl-meso-2,6-diaminopimeloyl-D-alanyl-D-alanine. UDP-N-acetylmuramoyl-L-alanyl-D-glutamyl-6-carboxy-L-lysyl-D-alanyl-D-alanine + di-trans,poly-cis-Undecaprenyl phosphate <=> UMP + Undecaprenyl-diphospho-N-acetylmuramoyl-L-alanyl-D-glutamyl-meso-2,6-diaminopimeloyl-D-alanyl-D-alanine (R05630, EC 2.7.8.13). Catalysed by phospho-N-acetylmuramoyl-pentapeptide-transferase: D3880_18315.
- Undecaprenyl-diphospho-N-acetylmuramoyl-L-alanyl-D-glutamyl-meso-2,6-diaminopimeloyl-D-alanyl-D-alanine <=> Undecaprenyl-diphospho-N-acetylmuramoyl-(N-acetylglucosamine)-L-alanyl-D-glutamyl-meso-2,6-diaminopimeloyl-D-alanyl-D-alanine. Undecaprenyl-diphospho-N-acetylmuramoyl-L-alanyl-D-glutamyl-meso-2,6-diaminopimeloyl-D-alanyl-D-alanine + UDP-N-acetyl-alpha-D-glucosamine <=> Undecaprenyl-diphospho-N-acetylmuramoyl-(N-acetylglucosamine)-L-alanyl-D-glutamyl-meso-2,6-diaminopimeloyl-D-alanyl-D-alanine + UDP (R05032, EC 2.4.1.227). Catalysed by UDP-N-acetylglucosamine--N-acetylmuramyl-(pentapeptide) pyrophosphoryl-undecaprenol N-acetylglucosamine transferase: murG (D3880_18300).
- UDP-glucose <=> D-Glucose 1-phosphate. UDP-glucose + H2O <=> UMP + D-Glucose 1-phosphate (R00287, EC 3.6.1.9). Catalysed by nucleoside triphosphate diphosphatase: D3880_07045.
- D-Glucuronolactone <=> D-Glucarate. D-Glucuronolactone + NAD+ + 2 H2O <=> D-Glucarate + NADH + H+ (R02957, EC 1.2.1.3). Catalysed by aldehyde dehydrogenase (NAD+): D3880_08980.
- Toluate <=> cis-1,2-Dihydroxy-4-methylcyclohexa-3,5-diene-1-carboxylate. Toluate + Oxygen + NADPH + H+ <=> cis-1,2-Dihydroxy-4-methylcyclohexa-3,5-diene-1-carboxylate + NADP+ (R05291, EC 1.14.12.-). Catalysed by benzoate/toluate 1,2-dioxygenase subunit alpha: benA; benzoate/toluate 1,2-dioxygenase subunit beta: benB.
- cis-1,2-Dihydroxy-4-methylcyclohexa-3,5-diene-1-carboxylate <=> 4-Methylcatechol. cis-1,2-Dihydroxy-4-methylcyclohexa-3,5-diene-1-carboxylate + NADP+ <=> 4-Methylcatechol + CO2 + NADPH + H+ (R05293, EC 1.3.1.67). Catalysed by dihydroxycyclohexadiene carboxylate dehydrogenase: D3880_08570.
- Indole-3-acetaldehyde <=> Indole-3-acetate. Indole-3-acetaldehyde + NAD+ + H2O <=> Indole-3-acetate + NADH + H+ (R02678, EC 1.2.1.3). Catalysed by aldehyde dehydrogenase (NAD+): D3880_08980.
- (Indol-3-yl)acetamide <=> Indole-3-acetate. (Indol-3-yl)acetamide + H2O <=> Indole-3-acetate + Ammonia (R03096, EC 3.5.1.4). Catalysed by amidase: D3880_08225, D3880_11575.
- 4-Hydroxybenzoyl-CoA <=> 4-Hydroxybenzoate. 4-Hydroxybenzoyl-CoA + H2O <=> 4-Hydroxybenzoate + CoA (R01301, EC 3.1.2.23). Catalysed by 4-hydroxybenzoyl-CoA thioesterase: ybgC (D3880_07220).
- 3,4-Dihydroxyphenylacetaldehyde <=> 3,4-Dihydroxyphenylacetate. 3,4-Dihydroxyphenylacetaldehyde + NAD+ + H2O <=> 3,4-Dihydroxyphenylacetate + NADH + H+ (R03300, EC 1.2.1.39). Catalysed by phenylacetaldehyde dehydrogenase: D3880_11315.
- 3-Hydroxyanthranilate <=> Cinnavalininate. 2 3-Hydroxyanthranilate + 4 Oxygen <=> Cinnavalininate + 2 Superoxide + 2 Hydrogen peroxide + 2 H+ (R02670, EC 1.11.1.21, 1.11.1.6). Catalysed by catalase: D3880_15730; catalase-peroxidase: katG.
- Nicotinate D-ribonucleotide <=> Deamino-NAD+. Deamino-NAD+ + H2O <=> AMP + Nicotinate D-ribonucleotide (R03004, EC 3.6.1.22, 3.6.1.9). Catalysed by NAD+ diphosphatase: D3880_10945; nucleoside triphosphate diphosphatase: D3880_07045.
- Nicotinate D-ribonucleotide <=> Nicotinate D-ribonucleoside. Nicotinate D-ribonucleotide + H2O <=> Nicotinate D-ribonucleoside + Orthophosphate (R03346, EC 3.1.3.5). Catalysed by 5'-nucleotidase: D3880_09920; 5'/3'-nucleotidase: surE, D3880_17165.
- NAD+ <=> NADP+. ATP + NAD+ <=> ADP + NADP+ (R00104, EC 2.7.1.23). Catalysed by NAD+ kinase: D3880_14535.
- NAD+ <=> NADP+. NADPH + NAD+ <=> NADP+ + NADH (R00112, EC 1.6.1.1). Catalysed by NAD(P) transhydrogenase: D3880_14160.
- NAD+ <=> Nicotinamide. NAD+ + Histone N6-acetyl-L-lysine + H2O <=> Nicotinamide + Histone-L-lysine + O-Acetyl-ADP-ribose + H+ (R10633, EC 2.3.1.286). Catalysed by NAD-dependent protein deacetylase/lipoamidase: D3880_15665.
- NAD+ <=> Nicotinamide. NAD+ + Protein N6-acetyl-L-lysine + H2O <=> Nicotinamide + Protein lysine + O-Acetyl-ADP-ribose + H+ (R10634, EC 2.3.1.286). Catalysed by NAD-dependent protein deacetylase/lipoamidase: D3880_15665.
- NAD+ <=> NADP+. NADPH + NAD+ + H+ <=> NADP+ + NADH + H+ (R13176, EC 7.1.1.1). Catalysed by proton-translocating NAD(P)+ transhydrogenase subunit alpha: D3880_00720, D3880_00725; proton-translocating NAD(P)+ transhydrogenase subunit beta: D3880_00730.
- dGDP <=> dGTP. dGTP + Pyruvate <=> dGDP + Phosphoenolpyruvate (R01858, EC 2.7.1.40). Catalysed by pyruvate kinase: pyk.
- dGDP <=> dGMP. ATP + dGMP <=> ADP + dGDP (R02090, EC 2.7.4.8). Catalysed by guanylate kinase: D3880_21810.
- dCDP <=> dCMP. ATP + dCMP <=> ADP + dCDP (R01665, EC 2.7.4.25). Catalysed by CMP/dCMP kinase: D3880_14855.
- 4-Methyl-2-oxopentanoate <=> L-Leucine. L-Leucine + H2O + NAD+ <=> 4-Methyl-2-oxopentanoate + Ammonia + NADH + H+ (R01088, EC 1.4.1.9). Catalysed by leucine dehydrogenase: D3880_05310.
- Links Enzyme N6-(lipoyl)lysine + 4-Methyl-2-oxopentanoate and [Dihydrolipoyllysine-residue (2-methylpropanoyl)transferase] S-(3-methylbutanoyl)dihydrolipoyllysine. 4-Methyl-2-oxopentanoate + Enzyme N6-(lipoyl)lysine <=> [Dihydrolipoyllysine-residue (2-methylpropanoyl)transferase] S-(3-methylbutanoyl)dihydrolipoyllysine + CO2 (R01702, EC 1.2.4.4). Catalysed by 2-oxoisovalerate dehydrogenase E1 component subunit alpha: D3880_05115, pdhA; 2-oxoisovalerate dehydrogenase E1 component subunit beta: D3880_05110, D3880_05320; 2-oxoisovalerate dehydrogenase E1 component: D3880_08340.
- GDP-mannose <=> GDP-D-mannuronate. GDP-mannose + H2O + 2 NAD+ <=> GDP-D-mannuronate + 2 NADH + 2 H+ (R00880, EC 1.1.1.132). Catalysed by GDP-mannose 6-dehydrogenase: D3880_05550, D3880_05610.
- GDP-D-mannuronate <=> (beta-D-Mannuronate)n. GDP-D-mannuronate + (beta-D-Mannuronate)n <=> (beta-D-Mannuronate)n + GDP (R08692, EC 2.4.1.33). Catalysed by mannuronan synthase: D3880_05545, D3880_05605; mannuronan synthase: D3880_05535, D3880_05600.
- (beta-D-Mannuronate)n <=> (Alginate)n (R08693, EC 5.1.3.37). Catalysed by mannuronan 5-epimerase: D3880_05520, D3880_05585.
- (Alginate)n <=> Oligouronide with 4-deoxy-alpha-L-erythro-hex-4-enopyranuronosyl group (R03706, EC 4.2.2.3). Catalysed by poly(beta-D-mannuronate) lyase: D3880_05510, D3880_05575.
- L-Alanine <=> Pyruvate. L-Alanine + NAD+ + H2O <=> Pyruvate + Ammonia + NADH + H+ (R00396, EC 1.4.1.1). Catalysed by alanine dehydrogenase: ald (D3880_01715).
- L-Alanine <=> D-Alanine (R00401, EC 5.1.1.1). Catalysed by alanine racemase: alr (D3880_01985), alr (D3880_21690).
- (1R,6S)-1,6-Dihydroxycyclohexa-2,4-diene-1-carboxylate <=> Benzoate. Benzoate + NADPH + H+ + Oxygen <=> (1R,6S)-1,6-Dihydroxycyclohexa-2,4-diene-1-carboxylate + NADP+ (R05622, EC 1.14.12.10). Catalysed by benzoate/toluate 1,2-dioxygenase subunit alpha: benA; benzoate/toluate 1,2-dioxygenase subunit beta: benB.
- Formate <=> CO2. Formate + NAD+ <=> H+ + CO2 + NADH (R00519, EC 1.17.1.9). Catalysed by formate dehydrogenase major subunit: fdnG (D3880_19785); formate dehydrogenase iron-sulfur subunit: fdxH (D3880_19780).
- L-Citrulline <=> L-Arginine. L-Arginine + H2O <=> L-Citrulline + Ammonia (R00552, EC 3.5.3.6). Catalysed by arginine deiminase: arcA (D3880_21030).
- 4-Guanidinobutanamide <=> 4-Guanidinobutanoate. 4-Guanidinobutanamide + H2O <=> 4-Guanidinobutanoate + Ammonia (R03180, EC 3.5.1.4). Catalysed by amidase: D3880_08225, D3880_11575.
- 4-Guanidinobutanoate <=> 4-Aminobutanoate. 4-Guanidinobutanoate + H2O <=> 4-Aminobutanoate + Urea (R01990, EC 3.5.3.7). Catalysed by guanidinobutyrase: speB (D3880_15235).
- 5-Guanidino-2-oxopentanoate <=> 4-Guanidinobutanal. 5-Guanidino-2-oxopentanoate <=> 4-Guanidinobutanal + CO2 (R03178, EC 4.1.1.75). Catalysed by 5-guanidino-2-oxopentanoate decarboxylase: D3880_08970.
- 4-Guanidinobutanal <=> 4-Guanidinobutanoate. 4-Guanidinobutanal + NAD+ + H2O <=> 4-Guanidinobutanoate + NADH + H+ (R03177, EC 1.2.1.54). Catalysed by 4-guanidinobutyraldehyde dehydrogenase / NAD-dependent aldehyde dehydrogenase: D3880_03855, D3880_21725.
- L-Arginine <=> 5-Guanidino-2-oxopentanoate. L-Arginine + Pyruvate <=> 5-Guanidino-2-oxopentanoate + L-Alanine (R08197, EC 2.6.1.84). Catalysed by arginine:pyruvate transaminase: D3880_08975.
- Indole <=> L-Tryptophan. L-Serine + Indole <=> L-Tryptophan + H2O (R00674, EC 4.2.1.20). Catalysed by tryptophan synthase alpha chain: D3880_00130; tryptophan synthase beta chain: trpB.
- 3-Dehydroshikimate <=> Shikimate. Shikimate + NAD+ <=> 3-Dehydroshikimate + NADH + H+ (R06847, EC 1.1.1.24). Catalysed by quinate/shikimate dehydrogenase (NAD+): D3880_08840.
- Pyridoxal phosphate <=> Pyridoxamine phosphate. Pyridoxamine phosphate + H2O + Oxygen <=> Pyridoxal phosphate + Ammonia + Hydrogen peroxide (R00277, EC 1.4.3.5). Catalysed by pyridoxamine 5'-phosphate oxidase: pdxH.
- Pyridoxamine phosphate <=> Pyridoxamine. ATP + Pyridoxamine <=> ADP + Pyridoxamine phosphate (R02493, EC 2.7.1.35). Catalysed by pyridoxine kinase: pdxY.
- O-Phospho-L-serine <=> L-Cysteine. O-Phospho-L-serine + Hydrogen sulfide <=> L-Cysteine + Orthophosphate (R07274, EC 2.5.1.47). Catalysed by cysteine synthase: D3880_02120, cysK.
- Tryptamine <=> Indole-3-acetaldehyde. Tryptamine + H2O + Oxygen <=> Indole-3-acetaldehyde + Ammonia + Hydrogen peroxide (R02173, EC 1.4.3.4). Catalysed by monoamine oxidase: D3880_04615.
- Androstenedione <=> Androsta-1,4-diene-3,17-dione. Androstenedione + Acceptor <=> Androsta-1,4-diene-3,17-dione + Reduced acceptor (R09884, EC 1.3.99.4). Catalysed by 3-oxosteroid 1-dehydrogenase: D3880_17465.
- Androsta-1,4-diene-3,17-dione <=> 9alpha-Hydroxyandrosta-1,4-diene-3,17-dione. Androsta-1,4-diene-3,17-dione + 2 Reduced ferredoxin + 2 H+ + Oxygen <=> 9alpha-Hydroxyandrosta-1,4-diene-3,17-dione + 2 Oxidized ferredoxin + H2O (R09860, EC 1.14.15.30). Catalysed by 3-ketosteroid 9alpha-monooxygenase subunit A: D3880_17050; 3-ketosteroid 9alpha-monooxygenase subunit B: D3880_17450.
- 3-Hydroxy-9,10-secoandrosta-1,3,5(10)-triene-9,17-dione <=> 3,4-Dihydroxy-9,10-secoandrosta-1,3,5(10)-triene-9,17-dione. 3-Hydroxy-9,10-secoandrosta-1,3,5(10)-triene-9,17-dione + Reduced FMN + Oxygen <=> 3,4-Dihydroxy-9,10-secoandrosta-1,3,5(10)-triene-9,17-dione + FMN + H2O (R09819, EC 1.14.14.12). Catalysed by 3-hydroxy-9,10-secoandrosta-1,3,5(10)-triene-9,17-dione monooxygenase: D3880_11840, D3880_17470.
- 3,4-Dihydroxy-9,10-secoandrosta-1,3,5(10)-triene-9,17-dione <=> 3-Hydroxy-5,9,17-trioxo-4,5:9,10-disecoandrosta-1(10),2-dien-4-oate. 3,4-Dihydroxy-9,10-secoandrosta-1,3,5(10)-triene-9,17-dione + Oxygen <=> 3-Hydroxy-5,9,17-trioxo-4,5:9,10-disecoandrosta-1(10),2-dien-4-oate (R04597, EC 1.13.11.25). Catalysed by 3,4-dihydroxy-9,10-secoandrosta-1,3,5(10)-triene-9,17-dione 4,5-dioxygenase: D3880_17225.
- 3-Hydroxy-5,9,17-trioxo-4,5:9,10-disecoandrosta-1(10),2-dien-4-oate <=> 3-[(3aS,4S,7aS)-7a-Methyl-1,5-dioxo-octahydro-1H-inden-4-yl]propanoate. 3-Hydroxy-5,9,17-trioxo-4,5:9,10-disecoandrosta-1(10),2-dien-4-oate + H2O <=> 3-[(3aS,4S,7aS)-7a-Methyl-1,5-dioxo-octahydro-1H-inden-4-yl]propanoate + (2Z,4Z)-2-Hydroxyhexa-2,4-dienoate (R09883, EC 3.7.1.17). Catalysed by 4,5:9,10-diseco-3-hydroxy-5,9,17-trioxoandrosta-1(10),2-diene-4-oate hydrolase: D3880_08220, D3880_17375.
- 3-[(3aS,4S,7aS)-7a-Methyl-1,5-dioxo-octahydro-1H-inden-4-yl]propanoate <=> 3-[(3aS,4S,7aS)-7a-Methyl-1,5-dioxo-octahydro-1H-inden-4-yl]propanoyl-CoA. ATP + 3-[(3aS,4S,7aS)-7a-Methyl-1,5-dioxo-octahydro-1H-inden-4-yl]propanoate + CoA <=> AMP + Diphosphate + 3-[(3aS,4S,7aS)-7a-Methyl-1,5-dioxo-octahydro-1H-inden-4-yl]propanoyl-CoA (R10769, EC 6.2.1.41). Catalysed by HIP---CoA ligase: D3880_17445.
- Thymine <=> Thymidine. Thymidine + Orthophosphate <=> Thymine + 2-Deoxy-D-ribose 1-phosphate (R01570, EC 2.4.2.2). Catalysed by purine/pyrimidine-nucleoside phosphorylase: D3880_13730.
- dTTP <=> dTMP. dTTP + H2O <=> dTMP + Diphosphate (R11323, EC 3.6.1.9). Catalysed by nucleoside triphosphate diphosphatase: D3880_07045.
- Thymidine <=> dTMP. dTMP + H2O <=> Thymidine + Orthophosphate (R01569, EC 3.1.3.5). Catalysed by 5'-nucleotidase: D3880_09920; 5'/3'-nucleotidase: surE, D3880_17165.
- 7,8-Diaminononanoate <=> 8-Amino-7-(carboxyamino)nonanoate. 7,8-Diaminononanoate + CO2 <=> 8-Amino-7-(carboxyamino)nonanoate (R12933, EC 6.3.3.3). Catalysed by dethiobiotin synthetase: bioD.
- Pimeloyl-CoA <=> 6-Carboxyhex-2-enoyl-CoA. Pimeloyl-CoA + NAD+ <=> 6-Carboxyhex-2-enoyl-CoA + NADH + H+ (R05311, EC 1.3.1.62). Catalysed by pimeloyl-CoA dehydrogenase large subunit: D3880_10350; pimeloyl-CoA dehydrogenase small subunit: D3880_17650.
- 3-Hydroxypimeloyl-CoA <=> 3-Oxopimeloyl-CoA. 3-Hydroxypimeloyl-CoA + NAD+ <=> 3-Oxopimeloyl-CoA + NADH + H+ (R05305, EC 1.1.1.35). Catalysed by 3-hydroxyacyl-CoA dehydrogenase / enoyl-CoA hydratase / 3-hydroxybutyryl-CoA epimerase: D3880_13185; 3-hydroxyacyl-CoA dehydrogenase / enoyl-CoA hydratase / 3-hydroxybutyryl-CoA epimerase / enoyl-CoA isomerase: fadB; 3-hydroxyacyl-CoA dehydrogenase: D3880_08470.
- 3-Oxopimeloyl-CoA <=> Glutaryl-CoA. 3-Oxopimeloyl-CoA + CoA <=> Glutaryl-CoA + Acetyl-CoA (R05586, EC 2.3.1.16). Catalysed by acetyl-CoA acyltransferase: D3880_08465, D3880_17115, D3880_17185, fadA, D3880_15060, D3880_17550.
- Biotin <=> Biotinyl-5'-AMP. ATP + Biotin <=> Diphosphate + Biotinyl-5'-AMP (R01074, EC 6.3.4.15). Catalysed by BirA family transcriptional regulator, biotin operon repressor / biotin---[acetyl-CoA-carboxylase] ligase: birA (D3880_02700).
- Biotinyl-5'-AMP <=> Holo-[carboxylase]. Biotinyl-5'-AMP + Apo-[carboxylase] <=> AMP + Holo-[carboxylase] (R05145, EC 6.3.4.15). Catalysed by BirA family transcriptional regulator, biotin operon repressor / biotin---[acetyl-CoA-carboxylase] ligase: birA.
- (S)-Ureidoglycolate <=> Urea. (S)-Ureidoglycolate <=> Glyoxylate + Urea (R00776, EC 4.3.2.3). Catalysed by ureidoglycolate lyase: D3880_09440.
- Urea <=> Urea-1-carboxylate. ATP + Urea + HCO3- <=> ADP + Orthophosphate + Urea-1-carboxylate (R00774, EC 6.3.4.6). Catalysed by urea/guanidine carboxylase: uca (D3880_16985).
- Urea-1-carboxylate <=> CO2. Urea-1-carboxylate + H2O <=> 2 CO2 + 2 Ammonia (R00005, EC 3.5.1.54). Catalysed by allophanate hydrolase: atzF (D3880_16990).
- Urea <=> HCO3-. Urea + 2 H2O <=> HCO3- + 2 Ammonia (R13420, EC 3.5.1.5). Catalysed by urease subunit alpha: ureC (D3880_19985); urease subunit beta: D3880_19980; urease subunit gamma: D3880_19975.
- HCO3- <=> CO2. HCO3- + H+ <=> CO2 + H2O (R10092, EC 4.2.1.1). Catalysed by carbonic anhydrase: D3880_00260, D3880_04620.
- S-Adenosyl-L-homocysteine <=> S-Inosyl-L-homocysteine. S-Adenosyl-L-homocysteine + H2O <=> S-Inosyl-L-homocysteine + Ammonia (R00193, EC 3.5.4.28). Catalysed by 5-methylthioadenosine/S-adenosylhomocysteine deaminase: D3880_14890.
- Tetrahydrobiopterin <=> 4a-Hydroxytetrahydrobiopterin. L-Phenylalanine + Tetrahydrobiopterin + Oxygen <=> L-Tyrosine + 4a-Hydroxytetrahydrobiopterin (R07211, EC 1.14.16.1). Catalysed by phenylalanine-4-hydroxylase: D3880_07720.
- 4a-Hydroxytetrahydrobiopterin <=> Dihydrobiopterin. 4a-Hydroxytetrahydrobiopterin <=> Dihydrobiopterin + H2O (R04734, EC 4.2.1.96). Catalysed by 4a-hydroxytetrahydrobiopterin dehydratase: D3880_07715.
- Tetrahydrobiopterin <=> 7,8-Dihydrobiopterin. Tetrahydrobiopterin + NADP+ <=> 7,8-Dihydrobiopterin + NADPH + H+ (R11765, EC 1.5.1.3). Catalysed by dihydrofolate reductase: D3880_01225.
- O-Acetyl-L-serine <=> S-Sulfo-L-cysteine. O-Acetyl-L-serine + Thiosulfate <=> S-Sulfo-L-cysteine + Acetate (R03132, EC 2.5.1.144). Catalysed by S-sulfo-L-cysteine synthase (O-acetyl-L-serine-dependent): cysM (D3880_07030).
- Tyramine <=> 4-Hydroxyphenylacetaldehyde. Tyramine + H2O + Oxygen <=> 4-Hydroxyphenylacetaldehyde + Ammonia + Hydrogen peroxide (R02382, EC 1.4.3.4). Catalysed by monoamine oxidase: D3880_04615.
- Galactosylceramide <=> Sulfatide. Sulfatide + H2O <=> Galactosylceramide + Sulfate (R04856, EC 3.1.6.1). Catalysed by arylsulfatase: D3880_08100, D3880_08475, D3880_10360, D3880_10410, D3880_11770, D3880_12110.
- Reduced FMN <=> FMN. Reduced FMN + NADP+ <=> FMN + NADPH + H+ (R05706, EC 1.5.1.38). Catalysed by FMN reductase: D3880_00900.
- Reduced FMN <=> Dimethylbenzimidazole. Reduced FMN + Oxygen <=> Dimethylbenzimidazole + D-Erythrose 4-phosphate + H2O (R09083, EC 1.13.11.79). Catalysed by 5,6-dimethylbenzimidazole synthase: bluB (D3880_15620).
- Reduced FMN <=> Prenylated FMNH2. Dimethylallyl phosphate + Reduced FMN <=> Prenylated FMNH2 + Orthophosphate (R11225, EC 2.5.1.129). Catalysed by flavin prenyltransferase: D3880_19620.
- Methylamine <=> Formaldehyde. Methylamine + H2O + 2 Amicyanin <=> Formaldehyde + Ammonia + 2 Reduced amicyanin + 2 H+ (R00606, EC 1.4.9.1). Catalysed by quinohemoprotein amine dehydrogenase: peaA (D3880_11325).
- Formaldehyde <=> Formate. Formaldehyde + NAD+ + H2O <=> Formate + NADH + H+ (R00604, EC 1.2.1.46). Catalysed by glutathione-independent formaldehyde dehydrogenase: fdhA (D3880_12970).
- S-(Hydroxymethyl)glutathione <=> S-Formylglutathione. S-(Hydroxymethyl)glutathione + NAD+ <=> S-Formylglutathione + NADH + H+ (R06983, EC 1.1.1.284). Catalysed by S-(hydroxymethyl)glutathione dehydrogenase / alcohol dehydrogenase: D3880_06755, D3880_08290, D3880_10345, D3880_17660.
- S-Formylglutathione <=> Formate. S-Formylglutathione + H2O <=> Formate + Glutathione (R00527, EC 3.1.2.12). Catalysed by S-formylglutathione hydrolase: fghA (D3880_06760).
- Molybdoenzyme molybdenum cofactor <=> Guanylyl molybdenum cofactor. Molybdoenzyme molybdenum cofactor + GTP <=> Guanylyl molybdenum cofactor + Diphosphate (R11581, EC 2.7.7.77). Catalysed by molybdenum cofactor guanylyltransferase: mobA (D3880_14325).
- Molybdoenzyme molybdenum cofactor <=> Cytidylyl molybdenum cofactor. Molybdoenzyme molybdenum cofactor + CTP <=> Cytidylyl molybdenum cofactor + Diphosphate (R11582, EC 2.7.7.76). Catalysed by molybdenum cofactor cytidylyltransferase: D3880_08245, D3880_19255.
- Dopamine <=> 3,4-Dihydroxyphenylacetaldehyde. Dopamine + H2O + Oxygen <=> 3,4-Dihydroxyphenylacetaldehyde + Ammonia + Hydrogen peroxide (R04300, EC 1.4.3.4). Catalysed by monoamine oxidase: D3880_04615.
- 3-Methoxytyramine <=> 3-Methoxy-4-hydroxyphenylacetaldehyde. 3-Methoxytyramine + H2O + Oxygen <=> 3-Methoxy-4-hydroxyphenylacetaldehyde + Hydrogen peroxide + Ammonia (R04890, EC 1.4.3.4). Catalysed by monoamine oxidase: D3880_04615.
- 5-Oxoproline <=> L-Glutamate. ATP + 5-Oxoproline + 2 H2O <=> ADP + Orthophosphate + L-Glutamate (R00251, EC 3.5.2.9). Catalysed by 5-oxoprolinase (ATP-hydrolysing) subunit A: D3880_18745; 5-oxoprolinase (ATP-hydrolysing) subunit B: pxpB (D3880_18740).
- Propanoate <=> Propanoyl-CoA. ATP + Propanoate + CoA <=> ADP + Orthophosphate + Propanoyl-CoA (R00920, EC 6.2.1.13). Catalysed by acetate---CoA ligase (ADP-forming): D3880_08965.
- Propanoate <=> Propanoyl-CoA. ATP + Propanoate + CoA <=> AMP + Diphosphate + Propanoyl-CoA (R00925, EC 6.2.1.1). Catalysed by acetyl-CoA synthetase: acs, D3880_11355.
- Propanoate <=> Propanoyl phosphate. ATP + Propanoate <=> ADP + Propanoyl phosphate (R01353, EC 2.7.2.1). Catalysed by acetate kinase: D3880_05030.
- myo-Inositol 4-phosphate <=> myo-Inositol. myo-Inositol 4-phosphate + H2O <=> myo-Inositol + Orthophosphate (R01186, EC 3.1.3.25). Catalysed by myo-inositol-1(or 4)-monophosphatase: D3880_05920.
- Agmatine <=> N-Carbamoylputrescine. Agmatine + H2O <=> N-Carbamoylputrescine + Ammonia (R01416, EC 3.5.3.12). Catalysed by agmatine deiminase: aguA (D3880_00945), D3880_05135, D3880_05155, aguA (D3880_15505).
- N-Carbamoylputrescine <=> Putrescine. N-Carbamoylputrescine + H2O <=> Putrescine + CO2 + Ammonia (R01152, EC 3.5.1.53). Catalysed by N-carbamoylputrescine amidase: aguB (D3880_00950), aguB (D3880_05150).
- 4-Aminobutyraldehyde <=> 4-Aminobutanoate. 4-Aminobutyraldehyde + NADP+ + H2O <=> 4-Aminobutanoate + NADPH + H+ (R01986, EC 1.2.1.3). Catalysed by aldehyde dehydrogenase (NAD+): D3880_08980.
- 4-Aminobutyraldehyde <=> 4-Aminobutanoate. 4-Aminobutyraldehyde + NAD+ + H2O <=> 4-Aminobutanoate + NADH + H+ (R02549, EC 1.2.1.19, 1.2.1.3, 1.2.1.-). Catalysed by aldehyde dehydrogenase (NAD+): D3880_08980; aminobutyraldehyde dehydrogenase: D3880_06245, D3880_06275; 4-guanidinobutyraldehyde dehydrogenase / NAD-dependent aldehyde dehydrogenase: D3880_03855, D3880_21725.
- Putrescine <=> 4-Aminobutyraldehyde. Putrescine + Pyruvate <=> 4-Aminobutyraldehyde + L-Alanine (R08714, EC 2.6.1.113). Catalysed by putrescine---pyruvate transaminase: D3880_00690, D3880_00980, D3880_21975.
- L-Noradrenaline <=> 3,4-Dihydroxymandelaldehyde. L-Noradrenaline + H2O + Oxygen <=> 3,4-Dihydroxymandelaldehyde + Ammonia + Hydrogen peroxide (R02532, EC 1.4.3.4). Catalysed by monoamine oxidase: D3880_04615.
- 3,4-Dihydroxymandelaldehyde <=> L-Adrenaline. L-Adrenaline + H2O + Oxygen <=> 3,4-Dihydroxymandelaldehyde + Methylamine + Hydrogen peroxide (R02919, EC 1.4.3.4). Catalysed by monoamine oxidase: D3880_04615.
- L-Metanephrine <=> 3-Methoxy-4-hydroxyphenylglycolaldehyde. L-Metanephrine + H2O + Oxygen <=> 3-Methoxy-4-hydroxyphenylglycolaldehyde + Hydrogen peroxide + Methylamine (R04894, EC 1.4.3.4). Catalysed by monoamine oxidase: D3880_04615.
- 3,4-Dihydroxymandelaldehyde <=> 3,4-Dihydroxyphenylethyleneglycol. 3,4-Dihydroxyphenylethyleneglycol + NAD+ <=> 3,4-Dihydroxymandelaldehyde + NADH + H+ (R04880, EC 1.1.1.1). Catalysed by S-(hydroxymethyl)glutathione dehydrogenase / alcohol dehydrogenase: D3880_06755, D3880_08290, D3880_10345, D3880_17660.
- L-Normetanephrine <=> 3-Methoxy-4-hydroxyphenylglycolaldehyde. L-Normetanephrine + H2O + Oxygen <=> 3-Methoxy-4-hydroxyphenylglycolaldehyde + Ammonia + Hydrogen peroxide (R04893, EC 1.4.3.4). Catalysed by monoamine oxidase: D3880_04615.
- Creatinine <=> N-Methylhydantoin. Creatinine + H2O <=> N-Methylhydantoin + Ammonia (R02922, EC 3.5.4.21). Catalysed by cytosine/creatinine deaminase: D3880_13560.
- N-Methylhydantoin <=> N-Carbamoylsarcosine. ATP + N-Methylhydantoin + 2 H2O <=> ADP + Orthophosphate + N-Carbamoylsarcosine (R03187, EC 3.5.2.14). Catalysed by N-methylhydantoinase A: D3880_07825; N-methylhydantoinase B: D3880_07830.
- L-Glutamate 5-semialdehyde <=> L-Glutamate. L-Glutamate 5-semialdehyde + NAD+ + H2O <=> L-Glutamate + NADH + H+ (R00245, EC 1.2.1.88). Catalysed by RHH-type transcriptional regulator, proline utilization regulon repressor / proline dehydrogenase / delta 1-pyrroline-5-carboxylate dehydrogenase: putA.
- 3'-Phosphoadenylyl sulfate <=> Adenylyl sulfate. 3'-Phosphoadenylyl sulfate + H2O <=> Adenylyl sulfate + Orthophosphate (R00508, EC 3.1.3.7). Catalysed by 3'(2'), 5'-bisphosphate nucleotidase: cysQ (D3880_17250), cysQ (D3880_21050).
- sn-Glycerol 3-phosphate <=> Glycerone phosphate. sn-Glycerol 3-phosphate + NAD+ <=> Glycerone phosphate + NADH + H+ (R00842, EC 1.1.1.94). Catalysed by glycerol-3-phosphate dehydrogenase (NAD(P)+): D3880_13890.
- sn-Glycerol 3-phosphate <=> Glycerone phosphate. sn-Glycerol 3-phosphate + NADP+ <=> Glycerone phosphate + NADPH + H+ (R00844, EC 1.1.1.94). Catalysed by glycerol-3-phosphate dehydrogenase (NAD(P)+): D3880_13890.
- sn-Glycerol 3-phosphate <=> Glycerol. ATP + Glycerol <=> ADP + sn-Glycerol 3-phosphate (R00847, EC 2.7.1.30). Catalysed by glycerol kinase: glpK (D3880_16550).
- sn-Glycerol 3-phosphate <=> Glycerone phosphate. sn-Glycerol 3-phosphate + FAD <=> Glycerone phosphate + FADH2 (R00848, EC 1.1.5.3). Catalysed by glycerol-3-phosphate dehydrogenase: D3880_14300, D3880_16565.
- sn-Glycerol 3-phosphate <=> 1-Acyl-sn-glycerol 3-phosphate. Acyl phosphate + sn-Glycerol 3-phosphate <=> 1-Acyl-sn-glycerol 3-phosphate + Orthophosphate (R12241, EC 2.3.1.275). Catalysed by acyl phosphate:glycerol-3-phosphate acyltransferase: plsY (D3880_02440).
- Acylglycerone phosphate <=> O-Alkylglycerone phosphate. Acylglycerone phosphate + Long-chain alcohol <=> O-Alkylglycerone phosphate + Long-chain acid anion (R04311, EC 2.5.1.26). Catalysed by alkyldihydroxyacetonephosphate synthase: D3880_14305.
- 1,2-Diacyl-sn-glycerol <=> Phosphatidate. ATP + 1,2-Diacyl-sn-glycerol <=> ADP + Phosphatidate (R02240, EC 2.7.1.107). Catalysed by diacylglycerol kinase (ATP): D3880_06845.
- 3-(Methylthio)propanoate <=> 1,2-Dihydroxy-5-(methylthio)pent-1-en-3-one. 1,2-Dihydroxy-5-(methylthio)pent-1-en-3-one + Oxygen <=> 3-(Methylthio)propanoate + Formate + CO (R07363, EC 1.13.11.53). Catalysed by 1,2-dihydroxy-3-keto-5-methylthiopentene dioxygenase: D3880_13300.
- 1-Aminocyclopropane-1-carboxylate <=> 2-Oxobutanoate. 1-Aminocyclopropane-1-carboxylate + H2O <=> 2-Oxobutanoate + Ammonia (R00997, EC 3.5.99.7). Catalysed by 1-aminocyclopropane-1-carboxylate deaminase: D3880_05460.
- CDP-diacylglycerol <=> Phosphatidylglycerophosphate. CDP-diacylglycerol + sn-Glycerol 3-phosphate <=> CMP + Phosphatidylglycerophosphate (R01801, EC 2.7.8.5). Catalysed by CDP-diacylglycerol---glycerol-3-phosphate 3-phosphatidyltransferase: pgsA (D3880_12240).
- Phosphatidylglycerophosphate <=> Phosphatidylglycerol. Phosphatidylglycerophosphate + H2O <=> Phosphatidylglycerol + Orthophosphate (R02029, EC 3.1.3.27). Catalysed by phosphatidylglycerophosphatase A: D3880_03055.
- CDP-diacylglycerol + Phosphatidylglycerol <=> Cardiolipin. Phosphatidylglycerol + CDP-diacylglycerol <=> Cardiolipin + CMP (R02030, EC 2.7.8.41). Catalysed by cardiolipin synthase (CMP-forming): D3880_07090.
- D-Glucose 6-phosphate <=> D-Fructose 6-phosphate (R00771, EC 5.3.1.9). Catalysed by glucose-6-phosphate isomerase: D3880_04350.
- D-Ornithine <=> Putrescine. D-Ornithine <=> Putrescine + CO2 (R12304, EC 4.1.1.116). Catalysed by D-ornithine/D-lysine decarboxylase: lysA.
- Glutathione <=> Cys-Gly. Glutathione + H2O <=> Cys-Gly + L-Glutamate (R00494, EC 3.4.19.13). Catalysed by gamma-glutamyltranspeptidase / glutathione hydrolase: ggt (D3880_01270).
- Cys-Gly <=> Glycine + L-Cysteine. Cys-Gly + H2O <=> L-Cysteine + Glycine (R00899, EC 3.4.11.1, 3.4.11.2). Catalysed by leucyl aminopeptidase: D3880_05860; aminopeptidase N: pepN (D3880_14510).
- Glutathione <=> (5-L-Glutamyl)-L-amino acid. Glutathione + L-Amino acid <=> Cys-Gly + (5-L-Glutamyl)-L-amino acid (R01262, EC 2.3.2.2). Catalysed by gamma-glutamyltranspeptidase / glutathione hydrolase: ggt.
- Glutathione <=> R-S-Glutathione. RX + Glutathione <=> Halide + R-S-Glutathione (R03522, EC 2.5.1.18). Catalysed by glutathione S-transferase: D3880_00475, D3880_02250, D3880_05435, D3880_06480, gstA (D3880_12795), D3880_12855, D3880_13360, D3880_14355, D3880_15210, D3880_18250.
- R-S-Glutathione <=> R-S-Cysteinylglycine. R-S-Glutathione + H2O <=> R-S-Cysteinylglycine + L-Glutamate (R03916, EC 2.3.2.2). Catalysed by gamma-glutamyltranspeptidase / glutathione hydrolase: ggt.
- R-S-Cysteinylglycine <=> S-Substituted L-cysteine. R-S-Cysteinylglycine + H2O <=> S-Substituted L-cysteine + Glycine (R04951, EC 3.4.11.1, 3.4.11.2). Catalysed by leucyl aminopeptidase: D3880_05860; aminopeptidase N: pepN.
- Glutathione disulfide <=> Glutathione. 2 Glutathione + NADP+ <=> Glutathione disulfide + NADPH + H+ (R00115, EC 1.8.1.7). Catalysed by glutathione reductase (NADPH): D3880_12150.
- Glutathione disulfide <=> Glutathione. Hydrogen peroxide + 2 Glutathione <=> Glutathione disulfide + 2 H2O (R00274, EC 1.11.1.9). Catalysed by glutathione peroxidase: D3880_05045, D3880_13020, D3880_15575.
- Nitroalkane <=> Nitrite. Ethylnitronate + Oxygen + Reduced FMN <=> Acetaldehyde + Nitrite + FMN + H2O (R00025, EC 1.13.12.16). Catalysed by nitronate monooxygenase: D3880_02635, D3880_03650.
- Peptide <=> L-Proline. Peptide + H2O <=> L-Proline + Peptide (R00135, EC 3.4.11.5). Catalysed by proline iminopeptidase: pip (D3880_20695).
- (R)-Malate <=> Pyruvate. (R)-Malate + NAD+ <=> Pyruvate + CO2 + NADH + H+ (R00215, EC 1.1.1.83). Catalysed by tartrate dehydrogenase/decarboxylase / D-malate dehydrogenase: D3880_16595.
- 4-Hydroxy-2-oxoglutarate <=> Glyoxylate. 4-Hydroxy-2-oxoglutarate <=> Pyruvate + Glyoxylate (R00470, EC 4.1.3.42). Catalysed by 2-dehydro-3-deoxyphosphogluconate aldolase / (4S)-4-hydroxy-2-oxoglutarate aldolase: D3880_14765.
- L-Asparagine <=> L-Aspartate. L-Asparagine + H2O <=> L-Aspartate + Ammonia (R00485, EC 3.5.1.1, 3.5.1.38). Catalysed by L-asparaginase: D3880_22210; glutamin-(asparagin-)ase: D3880_09660.

Name of this pathway: Metabolic pathways - Pseudomonas cavernae
KEGG pathway pcav01100
